One subsystem of Desulfovibrio_3 (cgj-tang/MAMBO_MCMC_run), a genome-scale metabolic model of Nitratidesulfovibrio vulgaris RCH1: 106 reactions and 98 genes.
The model file names no subsystems; reactions are grouped by the subsystem or pathway that their identifiers have in BiGG, VMH, KEGG or MetaCyc, so a group may be only a fragment of its pathway.

1. Transport of dicarboxylates extracellular, EC 2.A.56.-.-
   H+ [extracellular_0] + Fumarate [extracellular_0] ⇌ H+ [cytosol_0] + Fumarate [cytosol_0]
   Genes: (fig|573059.4.peg.49) or (fig|573059.4.peg.703)

2. nitrite transport in via proton symport reversible
   H+ [extracellular_0] + Nitrite [extracellular_0] ⇌ H+ [cytosol_0] + Nitrite [cytosol_0]
   Genes: fig|573059.4.peg.1951

3. Urea transport via facilitate diffusion
   Urea [extracellular_0] ⇌ Urea [cytosol_0]
   Genes: fig|573059.4.peg.1153

4. hydrogenase (ubiquinone-8: 2 protons), EC 1.18.99.1
   2 H+ [cytosol_0] + H2 [cytosol_0] + Ubiquinone-8 [cytosol_0] → 2 H+ [extracellular_0] + Ubiquinol-8 [cytosol_0]
   Genes: ((fig|573059.4.peg.2461) and (fig|573059.4.peg.2460)) or unknown genes and (fig|573059.4.peg.3211) and unknown genes

5. Transport of succinate extracellular, EC 2.A.56.-.-
   Succinate [extracellular_0] + H+ [extracellular_0] ⇌ Succinate [cytosol_0] + H+ [cytosol_0]
   Genes: (fig|573059.4.peg.703) or (fig|573059.4.peg.49)

6. Lead (Pb+2) ABC transporter
   H2O [cytosol_0] + ATP [cytosol_0] + Pb [cytosol_0] → ADP [cytosol_0] + Phosphate [cytosol_0] + H+ [cytosol_0] + Pb [extracellular_0]
   Genes: (fig|573059.4.peg.3265) or (fig|573059.4.peg.2262)

7. oligopeptide transporting ATPase, EC 3.6.3.23, 3.A.1.5.-
   H2O [cytosol_0] + ATP [cytosol_0] + L-alanylglycine [extracellular_0] → ADP [cytosol_0] + Phosphate [cytosol_0] + H+ [cytosol_0] + L-alanylglycine [cytosol_0]
   Genes: (fig|573059.4.peg.3219) or (fig|573059.4.peg.2324) or ((fig|573059.4.peg.207) or (fig|573059.4.peg.2513)) or (fig|573059.4.peg.2037)

8. Dipeptide transport via ABC system (ala-thr), EC 3.A.1.5.-
   H2O [cytosol_0] + ATP [cytosol_0] + ala-L-Thr-L [extracellular_0] → ADP [cytosol_0] + Phosphate [cytosol_0] + H+ [cytosol_0] + ala-L-Thr-L [cytosol_0]
   Genes: (fig|573059.4.peg.3219) or (fig|573059.4.peg.2324) or ((fig|573059.4.peg.207) or (fig|573059.4.peg.2513)) or (fig|573059.4.peg.2037)

9. phosphate ABC transporter permease protein
   PPi [cytosol_0] + H+ [cytosol_0] → PPi [extracellular_0] + H+ [extracellular_0]
   Genes: fig|573059.4.peg.2246

10. Dipeptide transport via ABC system (ala-glu), EC 3.A.1.5.-
   H2O [cytosol_0] + ATP [cytosol_0] + ala-L-glu-L [extracellular_0] → ADP [cytosol_0] + Phosphate [cytosol_0] + H+ [cytosol_0] + ala-L-glu-L [cytosol_0]
   Genes: (fig|573059.4.peg.3219) or (fig|573059.4.peg.2324) or ((fig|573059.4.peg.2513) or (fig|573059.4.peg.207)) or (fig|573059.4.peg.2037)

11. salicin transport via PEP:Pyr PTS
   Phosphoenolpyruvate [cytosol_0] + Salicin [extracellular_0] ⇌ Pyruvate [cytosol_0] + Salicin-6P [cytosol_0]
   Genes: unknown gene and (fig|573059.4.peg.822) and unknown genes

12. D-glucosamine transport via PEP:Pyr PTS
   Phosphoenolpyruvate [cytosol_0] + GLUM [extracellular_0] ⇌ Pyruvate [cytosol_0] + D-Glucosamine phosphate [cytosol_0]
   Genes: unknown gene and (fig|573059.4.peg.822)

13. D-fructose transport via PEP:Pyr PTS
   Phosphoenolpyruvate [cytosol_0] + D-Fructose [extracellular_0] ⇌ Pyruvate [cytosol_0] + D-fructose-1-phosphate [cytosol_0]
   Genes: unknown genes and (fig|573059.4.peg.822) and unknown gene

14. mannitol transport via PEP:Pyr PTS
   Phosphoenolpyruvate [cytosol_0] + D-Mannitol [extracellular_0] ⇌ Pyruvate [cytosol_0] + D-mannitol-1-phosphate [cytosol_0]
   Genes: unknown genes and (fig|573059.4.peg.822) and unknown genes

15. maltose transport via PEP:Pyr PTS
   Phosphoenolpyruvate [cytosol_0] + Maltose [extracellular_0] ⇌ Pyruvate [cytosol_0] + maltose-6-phosphate [cytosol_0]
   Genes: unknown gene and (fig|573059.4.peg.822) and unknown genes

16. sucrose transport via PEP:Pyr PTS
   Phosphoenolpyruvate [cytosol_0] + Sucrose [extracellular_0] ⇌ Pyruvate [cytosol_0] + 6-Phosphosucrose [cytosol_0]
   Genes: unknown gene and (fig|573059.4.peg.822) and unknown genes

17. Galactitol transport via PEP:Pyr PTS
   Phosphoenolpyruvate [cytosol_0] + Dulcose [extracellular_0] ⇌ Pyruvate [cytosol_0] + Galactitol 1-phosphate [cytosol_0]
   Genes: unknown genes and (fig|573059.4.peg.822) and unknown genes

18. N-Acetyl-D-glucosamine transport via PEP:Pyr PTS
   Phosphoenolpyruvate [cytosol_0] + N-Acetyl-D-glucosamine [extracellular_0] ⇌ Pyruvate [cytosol_0] + N-Acetyl-D-glucosamine 6-phosphate [cytosol_0]
   Genes: unknown gene and (fig|573059.4.peg.822) and unknown genes

19. arbutin transport via PEP:Pyr PTS
   Phosphoenolpyruvate [cytosol_0] + Ursin [extracellular_0] ⇌ Pyruvate [cytosol_0] + Arbutin-6P [cytosol_0]
   Genes: unknown gene and (fig|573059.4.peg.822) and unknown genes

20. D-sorbitol transport via PEP:Pyr PTS
   Phosphoenolpyruvate [cytosol_0] + Sorbitol [extracellular_0] ⇌ Pyruvate [cytosol_0] + Sorbitol 6-phosphate [cytosol_0]
   Genes: unknown gene and (fig|573059.4.peg.822) and unknown genes

21. D-mannose transport via PEP:Pyr PTS
   Phosphoenolpyruvate [cytosol_0] + D-Mannose [extracellular_0] ⇌ Pyruvate [cytosol_0] + D-mannose-6-phosphate [cytosol_0]
   Genes: (fig|573059.4.peg.825) or (unknown gene and ((fig|573059.4.peg.1763) or (fig|573059.4.peg.1764)) and unknown gene and (fig|573059.4.peg.822) and (fig|573059.4.peg.1763))

22. D glucose transport via PEP Pyr PTS
   D-Glucose [extracellular_0] + Phosphoenolpyruvate [cytosol_0] ⇌ Pyruvate [cytosol_0] + D-glucose-6-phosphate [cytosol_0]
   Genes: unknown genes and (fig|573059.4.peg.822) and unknown gene

23. trehalose transport via PEP:Pyr PTS
   Phosphoenolpyruvate [cytosol_0] + TRHL [extracellular_0] ⇌ Pyruvate [cytosol_0] + Trehalose 6-phosphate [cytosol_0]
   Genes: unknown genes and (fig|573059.4.peg.822)

24. Cadmium translocating P type ATPase, EC 3.6.3.3, 3.6.3.46, 3.A.3.-.-
   H2O [cytosol_0] + ATP [cytosol_0] + Cd2+ [cytosol_0] → ADP [cytosol_0] + Phosphate [cytosol_0] + H+ [cytosol_0] + Cd2+ [extracellular_0]
   Genes: (fig|573059.4.peg.2262) or (fig|573059.4.peg.3265)

25. Cob(1)alamin transport via ABC system, EC 3.6.3.33
   H2O [cytosol_0] + ATP [cytosol_0] + Cbl [extracellular_0] → ADP [cytosol_0] + Phosphate [cytosol_0] + H+ [cytosol_0] + Cbl [cytosol_0]
   Genes: (fig|573059.4.peg.642) and unknown gene and (fig|573059.4.peg.643) and (fig|573059.4.peg.641)

26. ATP phosphohydrolase glycerol 3 phosphate importing, EC 3.6.3.20, 7.6.2.j
   H2O [cytosol_0] + ATP [cytosol_0] + Glycerol-3-phosphate [extracellular_0] → ADP [cytosol_0] + Phosphate [cytosol_0] + H+ [cytosol_0] + Glycerol-3-phosphate [cytosol_0]
   Genes: (fig|573059.4.peg.3094) or (fig|573059.4.peg.3095) or (fig|573059.4.peg.3096)

27. H2Ot5
   H2O [cytosol_0] → H2O [extracellular_0]
   Genes: unknown gene

28. nonpolar amino acid transporting ATPase, EC 3.6.3.22
   H2O [cytosol_0] + ATP [cytosol_0] + L-Leucine [extracellular_0] → ADP [cytosol_0] + Phosphate [cytosol_0] + H+ [cytosol_0] + L-Leucine [cytosol_0]
   Genes: ((fig|573059.4.peg.2678) or (fig|573059.4.peg.555) or (fig|573059.4.peg.711)) or ((fig|573059.4.peg.734) or (fig|573059.4.peg.2682) or (fig|573059.4.peg.707) or (fig|573059.4.peg.551) or (fig|573059.4.peg.805)) or ((fig|573059.4.peg.553) or (fig|573059.4.peg.2680) or (fig|573059.4.peg.709)) or ((fig|573059.4.peg.554) or (fig|573059.4.peg.2679) or (fig|573059.4.peg.710)) or ((fig|573059.4.peg.552) or (fig|573059.4.peg.708) or (fig|573059.4.peg.2681))

29. oligopeptide transporting ATPase, EC 3.6.3.23, 3.A.1.5.-
   H2O [cytosol_0] + ATP [cytosol_0] + Cys-Gly [extracellular_0] → ADP [cytosol_0] + Phosphate [cytosol_0] + H+ [cytosol_0] + Cys-Gly [cytosol_0]
   Genes: (fig|573059.4.peg.3219) or (fig|573059.4.peg.2324) or ((fig|573059.4.peg.2513) or (fig|573059.4.peg.207)) or (fig|573059.4.peg.2037)

30. Ammonia transport via diffusion
   NH3 [extracellular_0] ⇌ NH3 [cytosol_0]
   Genes: fig|573059.4.peg.1217

31. iron (II) transport via ABC system
   H2O [cytosol_0] + ATP [cytosol_0] + Fe2+ [extracellular_0] → ADP [cytosol_0] + Phosphate [cytosol_0] + H+ [cytosol_0] + Fe2+ [cytosol_0]
   Genes: fig|573059.4.peg.2508

32. oligopeptide transporting ATPase, EC 3.6.3.23, 3.A.1.5.-
   H2O [cytosol_0] + ATP [cytosol_0] + Gly-Met [extracellular_0] → ADP [cytosol_0] + Phosphate [cytosol_0] + H+ [cytosol_0] + Gly-Met [cytosol_0]
   Genes: (fig|573059.4.peg.3219) or (fig|573059.4.peg.2324) or ((fig|573059.4.peg.207) or (fig|573059.4.peg.2513)) or (fig|573059.4.peg.2037)

33. phosphate transporting ATPase, EC 3.6.3.27, 3.A.1.7.-, 7.3.2.1
   H2O [cytosol_0] + ATP [cytosol_0] + Phosphate [extracellular_0] ⇌ ADP [cytosol_0] + 2 Phosphate [cytosol_0] + H+ [cytosol_0]
   Genes: ((fig|573059.4.peg.1080) or (fig|573059.4.peg.2602)) and ((fig|573059.4.peg.2604) or (fig|573059.4.peg.2412)) and ((fig|573059.4.peg.2413) or (fig|573059.4.peg.2603)) and ((fig|573059.4.peg.2605) or (fig|573059.4.peg.2411))

34. cytochrome oxidase bo3 (ubiquinol-8: 2.5 protons)
   0.5 O2 [cytosol_0] + 2.5 H+ [cytosol_0] + Ubiquinol-8 [cytosol_0] → H2O [cytosol_0] + 2.5 H+ [extracellular_0] + Ubiquinone-8 [cytosol_0]
   Genes: (fig|573059.4.peg.3211) and (fig|573059.4.peg.3210)

35. zinc transport via ABC system, EC 3.A.1.15.-, 7.2.2.s
   H2O [cytosol_0] + ATP [cytosol_0] + Zn2+ [extracellular_0] → ADP [cytosol_0] + Phosphate [cytosol_0] + Zn2+ [cytosol_0] + H+ [cytosol_0]
   Genes: unknown genes and (fig|573059.4.peg.1330)

36. Hexadecanoate transport via proton symport
   H+ [extracellular_0] + Palmitate [extracellular_0] ⇌ H+ [cytosol_0] + Palmitate [cytosol_0]
   Genes: (fig|573059.4.peg.1851) or (fig|573059.4.peg.3029) or (fig|573059.4.peg.1246)

37. oligopeptide transporting ATPase, EC 3.6.3.23, 3.A.1.5.-
   H2O [cytosol_0] + ATP [cytosol_0] + ala-L-asp-L [extracellular_0] → ADP [cytosol_0] + Phosphate [cytosol_0] + H+ [cytosol_0] + ala-L-asp-L [cytosol_0]
   Genes: (fig|573059.4.peg.3219) or (fig|573059.4.peg.2324) or ((fig|573059.4.peg.207) or (fig|573059.4.peg.2513)) or (fig|573059.4.peg.2037)

38. NADH dehydrogenase (demethylmenaquinone-8 & 2.8 protons), EC 1.6.5.3
   NADH [cytosol_0] + 3.8 H+ [cytosol_0] + 2-Demethylmenaquinone 8 [cytosol_0] ⇌ NAD [cytosol_0] + 2.8 H+ [extracellular_0] + 2-Demethylmenaquinol 8 [cytosol_0]
   Genes: fig|573059.4.peg.3149

39. Gly-Phe ABC transporters, EC 3.A.1.5.-
   H2O [cytosol_0] + ATP [cytosol_0] + Gly-Phe [extracellular_0] → ADP [cytosol_0] + Phosphate [cytosol_0] + H+ [cytosol_0] + Gly-Phe [cytosol_0]
   Genes: (fig|573059.4.peg.3219) or (fig|573059.4.peg.2324) or ((fig|573059.4.peg.207) or (fig|573059.4.peg.2513)) or (fig|573059.4.peg.2037)

40. spermidine transport via ABC system, EC 3.6.3.31
   H2O [cytosol_0] + ATP [cytosol_0] + Spermidine [extracellular_0] → ADP [cytosol_0] + Phosphate [cytosol_0] + H+ [cytosol_0] + Spermidine [cytosol_0]
   Genes: unknown genes and (fig|573059.4.peg.140) and unknown genes

41. Pantothenate sodium symporter
   PAN [extracellular_0] + Na+ [extracellular_0] ⇌ PAN [cytosol_0] + Na+ [cytosol_0]
   Genes: fig|573059.4.peg.130

42. formate dehydrogenase (quinone-8: 2 protons), EC 1.2.2.1
   Formate [cytosol_0] + 3 H+ [cytosol_0] + Ubiquinone-8 [cytosol_0] → CO2 [cytosol_0] + 2 H+ [extracellular_0] + Ubiquinol-8 [cytosol_0]
   Genes: ((fig|573059.4.peg.2416) or (fig|573059.4.peg.586) or (fig|573059.4.peg.2746)) and unknown genes and (fig|573059.4.peg.2745)

43. Butyro-betaine ABC transport
   H2O [cytosol_0] + ATP [cytosol_0] + Butyro-betaine [extracellular_0] → ADP [cytosol_0] + Phosphate [cytosol_0] + H+ [cytosol_0] + Butyro-betaine [cytosol_0]
   Genes: unknown genes and (fig|573059.4.peg.2240)

44. Gly-Cys ABC transporters, EC 3.A.1.5.-
   H2O [cytosol_0] + ATP [cytosol_0] + Gly-Cys [extracellular_0] → ADP [cytosol_0] + Phosphate [cytosol_0] + H+ [cytosol_0] + Gly-Cys [cytosol_0]
   Genes: (fig|573059.4.peg.3219) or (fig|573059.4.peg.2324) or ((fig|573059.4.peg.207) or (fig|573059.4.peg.2513)) or (fig|573059.4.peg.2037)

45. putrescine transport via ABC system, EC 3.6.3.31
   H2O [cytosol_0] + ATP [cytosol_0] + Putrescine [extracellular_0] → ADP [cytosol_0] + Phosphate [cytosol_0] + H+ [cytosol_0] + Putrescine [cytosol_0]
   Genes: unknown gene and (fig|573059.4.peg.140) and unknown genes

46. NADH dehydrogenase (ubiquinone-8 & 3.5 protons), EC 1.6.5.3
   NADH [cytosol_0] + 4.5 H+ [cytosol_0] + Ubiquinone-8 [cytosol_0] ⇌ NAD [cytosol_0] + 3.5 H+ [extracellular_0] + Ubiquinol-8 [cytosol_0]
   Genes: fig|573059.4.peg.3149

47. oligopeptide transporting ATPase, EC 3.6.3.23, 3.A.1.5.-
   H2O [cytosol_0] + ATP [cytosol_0] + Gly-Gln [extracellular_0] → ADP [cytosol_0] + Phosphate [cytosol_0] + H+ [cytosol_0] + Gly-Gln [cytosol_0]
   Genes: (fig|573059.4.peg.3219) or (fig|573059.4.peg.2324) or ((fig|573059.4.peg.2513) or (fig|573059.4.peg.207)) or (fig|573059.4.peg.2037)

48. ATP phosphohydrolase vitamin B12 importing, EC 3.6.3.33
   H2O [cytosol_0] + ATP [cytosol_0] + Vitamin B12r [extracellular_0] → ADP [cytosol_0] + Phosphate [cytosol_0] + H+ [cytosol_0] + Vitamin B12r [cytosol_0]
   Genes: (fig|573059.4.peg.642) and (fig|573059.4.peg.643) and (fig|573059.4.peg.641)

49. ATP phosphohydrolase polar amino acid importing, EC 3.6.3.21
   H2O [cytosol_0] + ATP [cytosol_0] + L-Aspartate [extracellular_0] → ADP [cytosol_0] + Phosphate [cytosol_0] + L-Aspartate [cytosol_0] + H+ [cytosol_0]
   Genes: unknown gene and (fig|573059.4.peg.2281) and unknown genes

50. K importing ATPase, EC 3.6.3.10, 3.6.3.12, 7.2.2.d
   H2O [cytosol_0] + ATP [cytosol_0] + K+ [extracellular_0] → ADP [cytosol_0] + Phosphate [cytosol_0] + H+ [cytosol_0] + K+ [cytosol_0]
   Genes: (fig|573059.4.peg.3271) or (fig|573059.4.peg.3272)

51. L-lactate reversible transport via proton symport
   H+ [extracellular_0] + L-Lactate [extracellular_0] ⇌ H+ [cytosol_0] + L-Lactate [cytosol_0]
   Genes: (fig|573059.4.peg.2064) or (fig|573059.4.peg.2964) or (fig|573059.4.peg.2390) or (fig|573059.4.peg.2622) or (fig|573059.4.peg.2226) or (fig|573059.4.peg.3225)

52. ATP phosphohydrolase polar amino acid importing, EC 3.6.3.21
   H2O [cytosol_0] + ATP [cytosol_0] + L-Glutamate [extracellular_0] → ADP [cytosol_0] + Phosphate [cytosol_0] + L-Glutamate [cytosol_0] + H+ [cytosol_0]
   Genes: unknown genes and (fig|573059.4.peg.2281)

53. Glycine betaine transport via ABC system, EC 3.A.1.12.-
   H2O [cytosol_0] + ATP [cytosol_0] + BET [extracellular_0] → ADP [cytosol_0] + Phosphate [cytosol_0] + H+ [cytosol_0] + BET [cytosol_0]
   Genes: (fig|573059.4.peg.2240) and unknown genes

54. Inorganic phosphate transporter, EC 2.A.20.-.-
   Phosphate [cytosol_0] + H+ [cytosol_0] → Phosphate [extracellular_0] + H+ [extracellular_0]
   Genes: fig|573059.4.peg.2246

55. L-tryptophan transport in via proton symport, EC 2.A.3.1.-
   L-Tryptophan [extracellular_0] + H+ [extracellular_0] ⇌ L-Tryptophan [cytosol_0] + H+ [cytosol_0]
   Genes: (fig|573059.4.peg.3234) or (fig|573059.4.peg.2156)

56. Gly-Try ABC transporters, EC 3.A.1.5.-
   H2O [cytosol_0] + ATP [cytosol_0] + Gly-Tyr [extracellular_0] → ADP [cytosol_0] + Phosphate [cytosol_0] + H+ [cytosol_0] + Gly-Tyr [cytosol_0]
   Genes: (fig|573059.4.peg.3219) or (fig|573059.4.peg.2324) or ((fig|573059.4.peg.2513) or (fig|573059.4.peg.207)) or (fig|573059.4.peg.2037)

57. ATP phosphohydrolase ferric ion transporting, EC 3.6.3.30, 7.2.2.e
   H2O [cytosol_0] + ATP [cytosol_0] + fe3 [extracellular_0] → ADP [cytosol_0] + Phosphate [cytosol_0] + H+ [cytosol_0] + fe3 [cytosol_0]
   Genes: unknown gene

58. Proton sodium antiport
   H+ [cytosol_0] + Na+ [extracellular_0] ⇌ H+ [extracellular_0] + Na+ [cytosol_0]
   Genes: ((fig|573059.4.peg.3044) or (fig|573059.4.peg.376)) and unknown gene

59. Tetradecanoate transport via proton symport
   H+ [extracellular_0] + Myristic acid [extracellular_0] ⇌ H+ [cytosol_0] + Myristic acid [cytosol_0]
   Genes: (fig|573059.4.peg.3029) or (fig|573059.4.peg.1246) or (fig|573059.4.peg.1851)

60. cobalt transport in/out via permease (no H+)
   Co2+ [cytosol_0] ⇌ Co2+ [extracellular_0]
   Genes: (fig|573059.4.peg.2521) or (fig|573059.4.peg.2371)

61. arsenobetaine transport in via ABC system
   H2O [cytosol_0] + ATP [cytosol_0] + ARSENOBETAINE [extracellular_0] → ADP [cytosol_0] + Phosphate [cytosol_0] + H+ [cytosol_0] + ARSENOBETAINE [cytosol_0]
   Genes: unknown genes and (fig|573059.4.peg.2240)

62. chlorideion transport out via diffusion
   Cl- [cytosol_0] ⇌ Cl- [extracellular_0]
   Genes: fig|573059.4.peg.456

63. Mercury (Hg+2) ABC transporter
   H2O [cytosol_0] + ATP [cytosol_0] + Hg2+ [cytosol_0] → ADP [cytosol_0] + Phosphate [cytosol_0] + H+ [cytosol_0] + Hg2+ [extracellular_0]
   Genes: (fig|573059.4.peg.2262) or (fig|573059.4.peg.3265)

64. oligopeptide transporting ATPase, EC 3.6.3.23, 3.A.1.5.-
   H2O [cytosol_0] + ATP [cytosol_0] + Ala-Leu [extracellular_0] → ADP [cytosol_0] + Phosphate [cytosol_0] + H+ [cytosol_0] + Ala-Leu [cytosol_0]
   Genes: (fig|573059.4.peg.3219) or (fig|573059.4.peg.2324) or ((fig|573059.4.peg.207) or (fig|573059.4.peg.2513)) or (fig|573059.4.peg.2037)

65. oligopeptide transporting ATPase, EC 3.6.3.23
   H2O [cytosol_0] + ATP [cytosol_0] + gly-asp-L [extracellular_0] → ADP [cytosol_0] + Phosphate [cytosol_0] + H+ [cytosol_0] + gly-asp-L [cytosol_0]
   Genes: (fig|573059.4.peg.3219) or (fig|573059.4.peg.2324) or ((fig|573059.4.peg.207) or (fig|573059.4.peg.2513)) or (fig|573059.4.peg.2037)

66. nitrate transport in via proton symport
   H+ [extracellular_0] + Nitrate [extracellular_0] ⇌ H+ [cytosol_0] + Nitrate [cytosol_0]
   Genes: fig|573059.4.peg.1951

67. Nitrate reductase (Ubiquinol-8), EC 1.7.99.4
   2 H+ [cytosol_0] + Nitrate [cytosol_0] + Ubiquinol-8 [cytosol_0] → H2O [cytosol_0] + 2 H+ [extracellular_0] + Nitrite [cytosol_0] + Ubiquinone-8 [cytosol_0]
   Genes: (fig|573059.4.peg.1077) and unknown genes

68. phosphate transport inout via three Na symporter, EC 2.A.58.-.-
   Phosphate [extracellular_0] + 3 Na+ [extracellular_0] ⇌ Phosphate [cytosol_0] + 3 Na+ [cytosol_0]
   Genes: fig|573059.4.peg.974

69. Hydrogenase (Demethylmenaquinone-8: 2 protons), EC 1.18.99.1
   2 H+ [cytosol_0] + H2 [cytosol_0] + 2-Demethylmenaquinone 8 [cytosol_0] → 2 H+ [extracellular_0] + 2-Demethylmenaquinol 8 [cytosol_0]
   Genes: (fig|573059.4.peg.2461) and (fig|573059.4.peg.2460)

70. Hypoxanthine ion-coupled transport
   H+ [extracellular_0] + HYXN [extracellular_0] ⇌ H+ [cytosol_0] + HYXN [cytosol_0]
   Genes: fig|573059.4.peg.2067

71. Crotono-betaine ABC transport
   H2O [cytosol_0] + ATP [cytosol_0] + crotonobetaine [extracellular_0] → ADP [cytosol_0] + Phosphate [cytosol_0] + H+ [cytosol_0] + crotonobetaine [cytosol_0]
   Genes: (fig|573059.4.peg.2240) and unknown genes

72. Dipeptide transport via ABC system (gly-pro-L), EC 3.A.1.5.-
   H2O [cytosol_0] + ATP [cytosol_0] + gly-pro-L [extracellular_0] → ADP [cytosol_0] + Phosphate [cytosol_0] + H+ [cytosol_0] + gly-pro-L [cytosol_0]
   Genes: (fig|573059.4.peg.3219) or (fig|573059.4.peg.2324) or ((fig|573059.4.peg.207) or (fig|573059.4.peg.2513)) or (fig|573059.4.peg.2037)

73. sulfate transport in via proton symport, EC 2.A.53.-.-
   Sulfate [extracellular_0] + H+ [extracellular_0] ⇌ Sulfate [cytosol_0] + H+ [cytosol_0]
   Genes: (fig|573059.4.peg.92) or (fig|573059.4.peg.275)

74. glycolate transport via proton symport reversible
   H+ [extracellular_0] + Glycolate [extracellular_0] ⇌ H+ [cytosol_0] + Glycolate [cytosol_0]
   Genes: fig|573059.4.peg.2964

75. cytochrome-c oxidase (H+/e- = 2), EC 1.9.3.1
   0.5 O2 [cytosol_0] + 6 H+ [cytosol_0] + 2 Cytochrome c2+ [cytosol_0] ⇌ H2O [cytosol_0] + 4 H+ [extracellular_0] + 2 Cytochrome c3+ [cytosol_0]
   Genes: (fig|573059.4.peg.1590) and (fig|573059.4.peg.1592) and unknown gene and (fig|573059.4.peg.1589)

76. Gly-Leu ABC transporters, EC 3.A.1.5.-
   H2O [cytosol_0] + ATP [cytosol_0] + Gly-Leu [extracellular_0] → ADP [cytosol_0] + Phosphate [cytosol_0] + H+ [cytosol_0] + Gly-Leu [cytosol_0]
   Genes: (fig|573059.4.peg.3219) or (fig|573059.4.peg.2324) or ((fig|573059.4.peg.207) or (fig|573059.4.peg.2513)) or (fig|573059.4.peg.2037)

77. nonpolar amino acid transporting ATPase, EC 3.6.3.22
   H2O [cytosol_0] + ATP [cytosol_0] + L-Isoleucine [extracellular_0] → ADP [cytosol_0] + Phosphate [cytosol_0] + H+ [cytosol_0] + L-Isoleucine [cytosol_0]
   Genes: ((fig|573059.4.peg.555) or (fig|573059.4.peg.711) or (fig|573059.4.peg.2678)) or ((fig|573059.4.peg.2682) or (fig|573059.4.peg.734) or (fig|573059.4.peg.707) or (fig|573059.4.peg.551) or (fig|573059.4.peg.805)) or ((fig|573059.4.peg.553) or (fig|573059.4.peg.2680) or (fig|573059.4.peg.709)) or ((fig|573059.4.peg.2679) or (fig|573059.4.peg.554) or (fig|573059.4.peg.710)) or ((fig|573059.4.peg.2681) or (fig|573059.4.peg.552) or (fig|573059.4.peg.708))

78. Biotin ABC transporter
   H2O [cytosol_0] + ATP [cytosol_0] + BIOT [extracellular_0] → ADP [cytosol_0] + Phosphate [cytosol_0] + H+ [cytosol_0] + BIOT [cytosol_0]
   Genes: fig|573059.4.peg.2819

79. potassium transport out via proton antiport, EC 2.A.37.-.-
   H+ [extracellular_0] + K+ [cytosol_0] ⇌ H+ [cytosol_0] + K+ [extracellular_0]
   Genes: (fig|573059.4.peg.408) or (fig|573059.4.peg.407)

80. O2 transport via diffusion
   O2 [extracellular_0] ⇌ O2 [cytosol_0]
   Genes: unknown gene

81. Vitamin ABC transport
   H2O [cytosol_0] + ATP [cytosol_0] + Vitamin B12 [extracellular_0] → ADP [cytosol_0] + Phosphate [cytosol_0] + H+ [cytosol_0] + Vitamin B12 [cytosol_0]
   Genes: (fig|573059.4.peg.642) and (fig|573059.4.peg.643) and (fig|573059.4.peg.641)

82. Dipeptide transport via ABC system (gly-glu)
   H2O [cytosol_0] + ATP [cytosol_0] + gly-glu-L [extracellular_0] → ADP [cytosol_0] + Phosphate [cytosol_0] + H+ [cytosol_0] + gly-glu-L [cytosol_0]
   Genes: (fig|573059.4.peg.3219) or (fig|573059.4.peg.2324) or ((fig|573059.4.peg.2513) or (fig|573059.4.peg.207)) or (fig|573059.4.peg.2037)

83. oligopeptide transporting ATPase, EC 3.6.3.23, 3.A.1.5.-
   H2O [cytosol_0] + ATP [cytosol_0] + Ala-Gln [extracellular_0] → ADP [cytosol_0] + Phosphate [cytosol_0] + H+ [cytosol_0] + Ala-Gln [cytosol_0]
   Genes: (fig|573059.4.peg.3219) or (fig|573059.4.peg.2324) or ((fig|573059.4.peg.2513) or (fig|573059.4.peg.207)) or (fig|573059.4.peg.2037)

84. Uracil permease, EC 2.A.40.-.-
   H+ [extracellular_0] + Uracil [extracellular_0] ⇌ H+ [cytosol_0] + Uracil [cytosol_0]
   Genes: fig|573059.4.peg.1023

85. ATP phosphohydrolase polar amino acid importing, EC 3.6.3.21, 7.4.2.1
   H2O [cytosol_0] + ATP [cytosol_0] + L-Glutamine [extracellular_0] → ADP [cytosol_0] + Phosphate [cytosol_0] + L-Glutamine [cytosol_0] + H+ [cytosol_0]
   Genes: (fig|573059.4.peg.149) and unknown gene and ((fig|573059.4.peg.2280) or (fig|573059.4.peg.1223))

86. Dipeptide transport via ABC system (met-ala), EC 3.A.1.5.-
   H2O [cytosol_0] + ATP [cytosol_0] + met-L-ala-L [extracellular_0] → ADP [cytosol_0] + Phosphate [cytosol_0] + H+ [cytosol_0] + met-L-ala-L [cytosol_0]
   Genes: (fig|573059.4.peg.3219) or (fig|573059.4.peg.2324) or ((fig|573059.4.peg.2513) or (fig|573059.4.peg.207)) or (fig|573059.4.peg.2037)

87. nonpolar amino acid transporting ATPase, EC 3.6.3.22
   H2O [cytosol_0] + ATP [cytosol_0] + L-Valine [extracellular_0] → ADP [cytosol_0] + Phosphate [cytosol_0] + H+ [cytosol_0] + L-Valine [cytosol_0]
   Genes: ((fig|573059.4.peg.555) or (fig|573059.4.peg.711) or (fig|573059.4.peg.2678)) or ((fig|573059.4.peg.551) or (fig|573059.4.peg.805) or (fig|573059.4.peg.2682) or (fig|573059.4.peg.734) or (fig|573059.4.peg.707)) or ((fig|573059.4.peg.709) or (fig|573059.4.peg.553) or (fig|573059.4.peg.2680)) or ((fig|573059.4.peg.2679) or (fig|573059.4.peg.554) or (fig|573059.4.peg.710)) or ((fig|573059.4.peg.708) or (fig|573059.4.peg.552) or (fig|573059.4.peg.2681))

88. Dipeptide transport via ABC system (gly-asn), EC 3.A.1.5.-
   H2O [cytosol_0] + ATP [cytosol_0] + gly-asn-L [extracellular_0] → ADP [cytosol_0] + Phosphate [cytosol_0] + H+ [cytosol_0] + gly-asn-L [cytosol_0]
   Genes: (fig|573059.4.peg.3219) or (fig|573059.4.peg.2324) or ((fig|573059.4.peg.2513) or (fig|573059.4.peg.207)) or (fig|573059.4.peg.2037)

89. Octadecanoate transport via proton symport
   H+ [extracellular_0] + ocdca [extracellular_0] ⇌ H+ [cytosol_0] + ocdca [cytosol_0]
   Genes: (fig|573059.4.peg.3029) or (fig|573059.4.peg.1246) or (fig|573059.4.peg.1851)

90. Potassium uptake, EC 1.A.1.-.-
   K+ [extracellular_0] ⇌ K+ [cytosol_0]
   Genes: fig|573059.4.peg.1855

91. oligopeptide transporting ATPase, EC 3.6.3.23, 3.A.1.5.-
   H2O [cytosol_0] + ATP [cytosol_0] + Ala-His [extracellular_0] → ADP [cytosol_0] + Phosphate [cytosol_0] + H+ [cytosol_0] + Ala-His [cytosol_0]
   Genes: (fig|573059.4.peg.3219) or (fig|573059.4.peg.2324) or ((fig|573059.4.peg.2513) or (fig|573059.4.peg.207)) or (fig|573059.4.peg.2037)

92. L lysine transport out via proton antiport reversible
   L-Lysine [cytosol_0] + H+ [extracellular_0] ⇌ L-Lysine [extracellular_0] + H+ [cytosol_0]
   Genes: fig|573059.4.peg.592

93. CO2 transporter via diffusion
   CO2 [extracellular_0] ⇌ CO2 [cytosol_0]
   Genes: unknown gene

94. manganese transport in via proton symport, EC 2.A.55.-.-
   Mn2+ [extracellular_0] + H+ [extracellular_0] → Mn2+ [cytosol_0] + H+ [cytosol_0]
   Genes: unknown gene

95. Menaquinone transport
   Menaquinone 7 [extracellular_0] → Menaquinone 7 [cytosol_0]
   Genes: unknown gene

96. folate transport via proton simport
   H+ [extracellular_0] + Folate [extracellular_0] → H+ [cytosol_0] + Folate [cytosol_0]
   Genes: unknown gene

97. Trimetaphosphate transport in via proton symport
   H+ [extracellular_0] + Thiamine phosphate [extracellular_0] → H+ [cytosol_0] + Thiamine phosphate [cytosol_0]
   Genes: unknown gene

98. Heme transport via ABC system
   H2O [cytosol_0] + ATP [cytosol_0] + Heme [extracellular_0] → ADP [cytosol_0] + Phosphate [cytosol_0] + Heme [cytosol_0] + H+ [cytosol_0]
   Genes: unknown gene

99. calcium transport in/out via proton antiporter, EC 2.A.19.-.-
   Ca2+ [extracellular_0] + H+ [cytosol_0] → Ca2+ [cytosol_0] + H+ [extracellular_0]
   Genes: unknown gene

100. Copper transport via ABC system
   H2O [cytosol_0] + ATP [cytosol_0] + Cu2+ [extracellular_0] → ADP [cytosol_0] + Phosphate [cytosol_0] + Cu2+ [cytosol_0] + H+ [cytosol_0]
   Genes: (fig|573059.4.peg.2262) or (fig|573059.4.peg.3265)

101. Copper transporting ATPase, EC 3.6.3.-, 3.6.3.4, 3.A.3.-.-
   H2O [cytosol_0] + ATP [cytosol_0] + Cu2+ [cytosol_0] → ADP [cytosol_0] + Phosphate [cytosol_0] + Cu2+ [extracellular_0] + H+ [cytosol_0]
   Genes: (fig|573059.4.peg.3265) or (fig|573059.4.peg.2262)

102. NADH dehydrogenase (menaquinone-8 & 2 protons), EC 1.6.5.3
   NADH [cytosol_0] + 3 H+ [cytosol_0] + Menaquinone 8 [cytosol_0] → NAD [cytosol_0] + 2 H+ [extracellular_0] + Menaquinol 8 [cytosol_0]
   Genes: fig|573059.4.peg.3149

103. cytochrome oxidase bd (menaquinol-8: 2 protons)
   0.5 O2 [cytosol_0] + 2 H+ [cytosol_0] + Menaquinol 8 [cytosol_0] → H2O [cytosol_0] + 2 H+ [extracellular_0] + Menaquinone 8 [cytosol_0]
   Genes: (fig|573059.4.peg.3211) or (fig|573059.4.peg.3210)

104. Hydrogenase (menaquinone8: 2 protons), EC 1.18.99.1
   2 H+ [cytosol_0] + H2 [cytosol_0] + Menaquinone 8 [cytosol_0] → 2 H+ [extracellular_0] + Menaquinol 8 [cytosol_0]
   Genes: (fig|573059.4.peg.2460) and (fig|573059.4.peg.2461)

105. Mg2 importing ATPase, EC 3.6.3.2, 7.2.2.m
   H2O [cytosol_0] + ATP [cytosol_0] + Mg [extracellular_0] → ADP [cytosol_0] + Phosphate [cytosol_0] + H+ [cytosol_0] + Mg [cytosol_0]
   Genes: unknown gene

106. magnesium transport in/out via permease (no H+), EC 1.A.35.-.-
   Mg [cytosol_0] ⇌ Mg [extracellular_0]
   Genes: (fig|573059.4.peg.2521) or (fig|573059.4.peg.2371)

Genes: fig|573059.4.peg.49, fig|573059.4.peg.703, fig|573059.4.peg.1951, fig|573059.4.peg.1153, fig|573059.4.peg.2461, fig|573059.4.peg.2460, fig|573059.4.peg.3211, fig|573059.4.peg.3265, fig|573059.4.peg.2262, fig|573059.4.peg.3219, fig|573059.4.peg.2324, fig|573059.4.peg.207, fig|573059.4.peg.2513, fig|573059.4.peg.2037, fig|573059.4.peg.2246, fig|573059.4.peg.822, fig|573059.4.peg.642, fig|573059.4.peg.643, fig|573059.4.peg.641, fig|573059.4.peg.3094, fig|573059.4.peg.3095, fig|573059.4.peg.3096, fig|573059.4.peg.2678, fig|573059.4.peg.555, fig|573059.4.peg.711, fig|573059.4.peg.734, fig|573059.4.peg.2682, fig|573059.4.peg.707, fig|573059.4.peg.551, fig|573059.4.peg.805, fig|573059.4.peg.553, fig|573059.4.peg.2680, fig|573059.4.peg.709, fig|573059.4.peg.554, fig|573059.4.peg.2679, fig|573059.4.peg.710, fig|573059.4.peg.552, fig|573059.4.peg.708, fig|573059.4.peg.2681, fig|573059.4.peg.1217, fig|573059.4.peg.2508, fig|573059.4.peg.1080, fig|573059.4.peg.2602, fig|573059.4.peg.2604, fig|573059.4.peg.2412, fig|573059.4.peg.2413, fig|573059.4.peg.2603, fig|573059.4.peg.2605, fig|573059.4.peg.2411, fig|573059.4.peg.3210, fig|573059.4.peg.1330, fig|573059.4.peg.1851, fig|573059.4.peg.3029, fig|573059.4.peg.1246, fig|573059.4.peg.3149, fig|573059.4.peg.140, fig|573059.4.peg.130, fig|573059.4.peg.2416, fig|573059.4.peg.586, fig|573059.4.peg.2746, fig|573059.4.peg.2745, fig|573059.4.peg.2240, fig|573059.4.peg.2281, fig|573059.4.peg.3271, fig|573059.4.peg.3272, fig|573059.4.peg.825, fig|573059.4.peg.1763, fig|573059.4.peg.1764, fig|573059.4.peg.2064, fig|573059.4.peg.2964, fig|573059.4.peg.2390, fig|573059.4.peg.2622, fig|573059.4.peg.2226, fig|573059.4.peg.3225, fig|573059.4.peg.3234, fig|573059.4.peg.2156, fig|573059.4.peg.3044, fig|573059.4.peg.376, fig|573059.4.peg.2521, fig|573059.4.peg.2371, fig|573059.4.peg.1077, fig|573059.4.peg.456, fig|573059.4.peg.974, fig|573059.4.peg.2067, fig|573059.4.peg.92, fig|573059.4.peg.275, fig|573059.4.peg.1590, fig|573059.4.peg.1592, fig|573059.4.peg.1589, fig|573059.4.peg.2819, fig|573059.4.peg.408, fig|573059.4.peg.407, fig|573059.4.peg.1023, fig|573059.4.peg.149, fig|573059.4.peg.2280, fig|573059.4.peg.1223, fig|573059.4.peg.1855, fig|573059.4.peg.592

Subsystem: Transport